Biosynthesis of secondary metabolites - Paraburkholderia caffeinilytica (part 3 of 3)
KEGG pathway pcaf01110
Organism: Paraburkholderia caffeinilytica (Prokaryotes > Bacteria > Betaproteobacteria > Paraburkholderia)
Genes are placed on KEGG's reference pathway by orthology. The organism may not use every step.

[Further reactions]
  2-Polyprenyl-6-methoxy-1,4-benzoquinone <=> 2-Polyprenyl-3-methyl-6-methoxy-1,4-benzoquinone. 2-Polyprenyl-6-methoxy-1,4-benzoquinone + S-Adenosyl-L-methionine <=> 2-Polyprenyl-3-methyl-6-methoxy-1,4-benzoquinone + S-Adenosyl-L-homocysteine (R08774). Catalysed by demethylmenaquinone methyltransferase / 2-methoxy-6-polyprenyl-1,4-benzoquinol methylase: DSC91_005816.
  2-Polyprenyl-3-methyl-6-methoxy-1,4-benzoquinone <=> 2-Polyprenyl-3-methyl-5-hydroxy-6-methoxy-1,4-benzoquinone. 2-Polyprenyl-3-methyl-6-methoxy-1,4-benzoquinone + Reduced acceptor + Oxygen <=> 2-Polyprenyl-3-methyl-5-hydroxy-6-methoxy-1,4-benzoquinone + Acceptor + H2O (R08775, EC 1.14.13.-). Catalysed by 3-demethoxyubiquinol 3-hydroxylase: DSC91_004899.
  D-Fructose 1,6-bisphosphate <=> Glycerone phosphate + D-Glyceraldehyde 3-phosphate (R01068, EC 4.1.2.13). Catalysed by fructose-bisphosphate aldolase, class I: DSC91_001361; fructose-bisphosphate aldolase, class II: DSC91_004690.
  D-Glyceraldehyde 3-phosphate <=> Glycerone phosphate (R01015, EC 5.3.1.1). Catalysed by triosephosphate isomerase (TIM): DSC91_006408.
  D-Glyceraldehyde 3-phosphate <=> 3-Phospho-D-glyceroyl phosphate. D-Glyceraldehyde 3-phosphate + Orthophosphate + NAD+ <=> 3-Phospho-D-glyceroyl phosphate + NADH + H+ (R01061, EC 1.2.1.12). Catalysed by glyceraldehyde 3-phosphate dehydrogenase (phosphorylating): DSC91_004807.
  D-Glyceraldehyde 3-phosphate + D-Fructose 6-phosphate <=> D-Erythrose 4-phosphate + D-Xylulose 5-phosphate. D-Fructose 6-phosphate + D-Glyceraldehyde 3-phosphate <=> D-Erythrose 4-phosphate + D-Xylulose 5-phosphate (R01067, EC 2.2.1.1). Catalysed by transketolase: DSC91_000152, DSC91_000156, DSC91_001357, DSC91_003684, DSC91_003685, DSC91_004809.
  D-Glyceraldehyde 3-phosphate + Sedoheptulose 7-phosphate <=> D-Xylulose 5-phosphate + D-Ribose 5-phosphate. Sedoheptulose 7-phosphate + D-Glyceraldehyde 3-phosphate <=> D-Ribose 5-phosphate + D-Xylulose 5-phosphate (R01641, EC 2.2.1.1). Catalysed by transketolase: DSC91_000152, DSC91_000156, DSC91_001357, DSC91_003684, DSC91_003685, DSC91_004809.
  D-Ribose 5-phosphate <=> 5-Phospho-alpha-D-ribose 1-diphosphate. ATP + D-Ribose 5-phosphate <=> AMP + 5-Phospho-alpha-D-ribose 1-diphosphate (R01049, EC 2.7.6.1). Catalysed by ribose-phosphate pyrophosphokinase: DSC91_005754.
  D-Ribose 5-phosphate <=> D-Ribulose 5-phosphate (R01056, EC 5.3.1.6). Catalysed by ribose 5-phosphate isomerase A: DSC91_006939.
  D-Glyceraldehyde 3-phosphate + Sedoheptulose 7-phosphate <=> D-Erythrose 4-phosphate + D-Fructose 6-phosphate. Sedoheptulose 7-phosphate + D-Glyceraldehyde 3-phosphate <=> D-Erythrose 4-phosphate + D-Fructose 6-phosphate (R08575, EC 2.2.1.2). Catalysed by transaldolase: DSC91_006292.
  D-Fructose 6-phosphate <=> D-Fructose 1,6-bisphosphate. D-Fructose 1,6-bisphosphate + H2O <=> D-Fructose 6-phosphate + Orthophosphate (R00762, EC 3.1.3.11). Catalysed by fructose-1,6-bisphosphatase I: DSC91_004463.
  L-2-Aminoadipate <=> 2-Oxoadipate. L-2-Aminoadipate + 2-Oxoglutarate <=> 2-Oxoadipate + L-Glutamate (R01939, EC 2.6.1.39). Catalysed by 2-aminoadipate transaminase: DSC91_000378, DSC91_002597, DSC91_006278.
  2-Oxoadipate <=> Glutaryl-CoA. 2-Oxoadipate + CoA + NAD+ <=> Glutaryl-CoA + CO2 + NADH + H+ (R01933, EC 1.2.1.-). Catalysed by dihydrolipoyl dehydrogenase: DSC91_002535, DSC91_003947, DSC91_006781; 2-oxoglutarate dehydrogenase E2 component (dihydrolipoamide succinyltransferase): DSC91_006780.
  Glutaryl-CoA <=> Crotonoyl-CoA. Glutaryl-CoA + Electron-transferring flavoprotein <=> Crotonoyl-CoA + Reduced electron-transferring flavoprotein + CO2 (R02488, EC 1.3.8.6). Catalysed by glutaryl-CoA dehydrogenase: DSC91_005951.
  Indole <=> L-Tryptophan. L-Serine + Indole <=> L-Tryptophan + H2O (R00674, EC 4.2.1.20). Catalysed by tryptophan synthase alpha chain: DSC91_002864.
  Urea <=> Urea-1-carboxylate. ATP + Urea + HCO3- <=> ADP + Orthophosphate + Urea-1-carboxylate (R00774, EC 6.3.4.6). Catalysed by urea/guanidine carboxylase: DSC91_001404.
  L-Arginine <=> Agmatine. L-Arginine <=> Agmatine + CO2 (R00566, EC 4.1.1.19). Catalysed by arginine decarboxylase: DSC91_006166.
  Agmatine <=> Putrescine. Agmatine + H2O <=> Putrescine + Urea (R01157, EC 3.5.3.11). Catalysed by agmatinase: DSC91_001072.
  Isocitrate <=> Oxalosuccinate. Isocitrate + NADP+ <=> Oxalosuccinate + NADPH + H+ (R01899, EC 1.1.1.42). Catalysed by isocitrate dehydrogenase: DSC91_000450, DSC91_004573.
  Oxalosuccinate <=> 2-Oxoglutarate. Oxalosuccinate <=> 2-Oxoglutarate + CO2 (R00268, EC 1.1.1.42). Catalysed by isocitrate dehydrogenase: DSC91_000450, DSC91_004573.
  (S)-Malate <=> Fumarate. (S)-Malate <=> Fumarate + H2O (R01082, EC 4.2.1.2). Catalysed by fumarate hydratase, class I: DSC91_006482; fumarate hydratase, class II: DSC91_004338.
  D-Glucose 1-phosphate <=> alpha-D-Glucose 6-phosphate (R00959, EC 5.4.2.2). Catalysed by phosphomannomutase / phosphoglucomutase: DSC91_006083.
  alpha-D-Glucose 6-phosphate <=> beta-D-Glucose 6-phosphate (R02739, EC 5.3.1.9). Catalysed by glucose-6-phosphate isomerase: DSC91_007391.
  beta-D-Glucose 6-phosphate <=> D-Glucono-1,5-lactone 6-phosphate. beta-D-Glucose 6-phosphate + NADP+ <=> D-Glucono-1,5-lactone 6-phosphate + NADPH + H+ (R02736, EC 1.1.1.363, 1.1.1.49). Catalysed by glucose-6-phosphate 1-dehydrogenase: DSC91_001680, DSC91_003110, DSC91_006170.
  D-Glucono-1,5-lactone 6-phosphate <=> 6-Phospho-D-gluconate. D-Glucono-1,5-lactone 6-phosphate + H2O <=> 6-Phospho-D-gluconate (R02035, EC 3.1.1.31). Catalysed by 6-phosphogluconolactonase: DSC91_002132, DSC91_003689, DSC91_006309.
  6-Phospho-D-gluconate <=> D-Ribulose 5-phosphate. 6-Phospho-D-gluconate + NADP+ <=> D-Ribulose 5-phosphate + CO2 + NADPH + H+ (R01528, EC 1.1.1.44). Catalysed by 6-phosphogluconate dehydrogenase: DSC91_000691, DSC91_001365.
  6-Phospho-D-gluconate <=> D-Ribulose 5-phosphate. 6-Phospho-D-gluconate + NAD+ <=> D-Ribulose 5-phosphate + CO2 + NADH + H+ (R10221, EC 1.1.1.343). Catalysed by 6-phosphogluconate dehydrogenase: DSC91_000691, DSC91_001365.
  beta-D-Glucose 6-phosphate <=> D-Glucono-1,5-lactone 6-phosphate. beta-D-Glucose 6-phosphate + NAD+ <=> D-Glucono-1,5-lactone 6-phosphate + NADH + H+ (R10907, EC 1.1.1.363). Catalysed by glucose-6-phosphate 1-dehydrogenase: DSC91_001680, DSC91_003110, DSC91_006170.
  alpha-D-Glucose 6-phosphate <=> beta-D-Fructose 6-phosphate (R02740, EC 5.3.1.9). Catalysed by glucose-6-phosphate isomerase: DSC91_007391.
  alpha-D-Glucose 6-phosphate <=> D-Fructose 6-phosphate (R13199, EC 5.3.1.9). Catalysed by glucose-6-phosphate isomerase: DSC91_007391.
  D-Glucose 1-phosphate <=> D-Glucose 6-phosphate (R08639, EC 5.4.2.2). Catalysed by phosphomannomutase / phosphoglucomutase: DSC91_006083.
  D-Glucono-1,5-lactone <=> D-Gluconic acid. D-Glucono-1,5-lactone + H2O <=> D-Gluconic acid (R01519, EC 3.1.1.17). Catalysed by gluconolactonase: DSC91_000519, DSC91_007276.
  D-Gluconic acid <=> 6-Phospho-D-gluconate. ATP + D-Gluconic acid <=> ADP + 6-Phospho-D-gluconate (R01737, EC 2.7.1.12). Catalysed by gluconokinase: DSC91_004786.
  D-Glucose <=> D-Glucono-1,5-lactone. D-Glucose + Ubiquinone <=> D-Glucono-1,5-lactone + Ubiquinol (R06620, EC 1.1.5.2). Catalysed by quinoprotein glucose dehydrogenase: DSC91_003156.
  D-Glucose 6-phosphate <=> D-Fructose 6-phosphate (R00771, EC 5.3.1.9). Catalysed by glucose-6-phosphate isomerase: DSC91_007391.
  1D-myo-Inositol 3-phosphate <=> myo-Inositol. 1D-myo-Inositol 3-phosphate + H2O <=> myo-Inositol + Orthophosphate (R01187, EC 3.1.3.25). Catalysed by myo-inositol-1(or 4)-monophosphatase: DSC91_003869.
  myo-Inositol <=> 2,4,6/3,5-Pentahydroxycyclohexanone. myo-Inositol + NAD+ <=> 2,4,6/3,5-Pentahydroxycyclohexanone + NADH + H+ (R01183, EC 1.1.1.18). Catalysed by myo-inositol 2-dehydrogenase / D-chiro-inositol 1-dehydrogenase: DSC91_004169, DSC91_007504.
  Starch <=> D-Glucose 1-phosphate. Starch + Orthophosphate <=> Amylose + D-Glucose 1-phosphate (R02111, EC 2.4.1.1). Catalysed by glycogen phosphorylase: DSC91_000701.
  Starch <=> Maltose + Dextrin. Starch <=> Dextrin + Maltose (R02112, EC 3.2.1.1). Catalysed by maltose alpha-D-glucosyltransferase / alpha-amylase: DSC91_002848.
  Maltodextrin <=> Maltose. Maltodextrin + H2O <=> Maltose (R11262, EC 3.2.1.1). Catalysed by maltose alpha-D-glucosyltransferase / alpha-amylase: DSC91_002848.
  alpha,alpha-Trehalose <=> D-Glucose. alpha,alpha-Trehalose + H2O <=> 2 D-Glucose (R00010, EC 3.2.1.28). Catalysed by alpha,alpha-trehalase: DSC91_001318.
  L-Homoserine <=> O-Succinyl-L-homoserine. Succinyl-CoA + L-Homoserine <=> CoA + O-Succinyl-L-homoserine (R01777, EC 2.3.1.46). Catalysed by homoserine O-acetyltransferase/O-succinyltransferase: DSC91_005496.
  O-Succinyl-L-homoserine <=> Succinate + L-Cystathionine. O-Succinyl-L-homoserine + L-Cysteine <=> L-Cystathionine + Succinate (R03260, EC 2.5.1.48). Catalysed by cystathionine gamma-synthase: DSC91_007187.
  Succinate <=> Succinyl-CoA. ATP + Succinate + CoA <=> ADP + Orthophosphate + Succinyl-CoA (R00405, EC 6.2.1.5). Catalysed by succinyl-CoA synthetase alpha subunit: DSC91_004708; succinyl-CoA synthetase beta subunit: DSC91_004709.
  Succinate <=> Fumarate. Quinone + Succinate <=> Hydroquinone + Fumarate (R02164, EC 1.3.5.1). Catalysed by succinate dehydrogenase flavoprotein subunit: DSC91_002880; succinate dehydrogenase iron-sulfur subunit: DSC91_002879; succinate dehydrogenase membrane anchor subunit: DSC91_002881.
  Succinate <=> Succinyl-CoA. Succinyl-CoA + Acetate <=> Acetyl-CoA + Succinate (R10343, EC 2.8.3.18). Catalysed by succinyl-CoA:acetate CoA-transferase: DSC91_001806.
  L-Threonine <=> Glycine. L-Threonine <=> Glycine + Acetaldehyde (R00751, EC 4.1.2.48). Catalysed by threonine aldolase: DSC91_000697, DSC91_002734.
  L-Threonine <=> 2-Oxobutanoate. L-Threonine <=> 2-Oxobutanoate + Ammonia (R00996, EC 4.3.1.19). Catalysed by threonine dehydratase: DSC91_005811, DSC91_007124; L-serine/L-threonine ammonia-lyase: DSC91_003292.
  beta-Citronellol <=> (R)-(+)-Citronellal. beta-Citronellol + NAD+ <=> (R)-(+)-Citronellal + NADH + H+ (R10125, EC 1.1.1.-). Catalysed by citronellol/citronellal dehydrogenase: DSC91_001128.
  Penicillin <=> Penicilloic acid. Penicillin + H2O <=> Penicilloic acid (R06363, EC 3.5.2.6). Catalysed by beta-lactamase class A: DSC91_000407.
  Fe-coproporphyrin III <=> Coproporphyrin III. Fe-coproporphyrin III + 2 H+ <=> Coproporphyrin III + Fe2+ (R11329, EC 4.99.1.9). Catalysed by protoporphyrin/coproporphyrin ferrochelatase: DSC91_005907.
  Aminofructose 6-phosphate <=> Iminoerythrose 4-phosphate. Aminofructose 6-phosphate + D-Ribose 5-phosphate <=> Iminoerythrose 4-phosphate + Sedoheptulose 7-phosphate (R06590, EC 2.2.1.1). Catalysed by transketolase: DSC91_000152, DSC91_000156, DSC91_001357, DSC91_003684, DSC91_003685, DSC91_004809.
  Cadaverine <=> 5-Aminopentanal. Cadaverine + H2O + Oxygen <=> 5-Aminopentanal + Ammonia + Hydrogen peroxide (R06740, EC 1.4.3.21). Catalysed by primary-amine oxidase: DSC91_007712.
  AMP <=> ADP. ATP + AMP <=> 2 ADP (R00127, EC 2.7.4.3). Catalysed by adenylate kinase: DSC91_004609.
  IMP <=> 1-(5'-Phosphoribosyl)-5-formamido-4-imidazolecarboxamide. IMP + H2O <=> 1-(5'-Phosphoribosyl)-5-formamido-4-imidazolecarboxamide (R01127, EC 3.5.4.10). Catalysed by phosphoribosylaminoimidazolecarboxamide formyltransferase / IMP cyclohydrolase: DSC91_004760.
  IMP <=> Xanthosine 5'-phosphate. IMP + NAD+ + H2O <=> Xanthosine 5'-phosphate + NADH + H+ (R01130, EC 1.1.1.205). Catalysed by IMP dehydrogenase: DSC91_003750.
  Xanthosine 5'-phosphate <=> Xanthine. Xanthosine 5'-phosphate + Diphosphate <=> Xanthine + 5-Phospho-alpha-D-ribose 1-diphosphate (R02142, EC 2.4.2.8). Catalysed by hypoxanthine phosphoribosyltransferase: DSC91_004860.
  Xanthine <=> 1-Methylxanthine. 1-Methylxanthine + NADH + H+ + Oxygen <=> Xanthine + NAD+ + Formaldehyde + H2O (R07969, EC 1.14.13.178). Catalysed by methylxanthine N1-demethylase: DSC91_007649.
  Theophylline <=> 3-Methylxanthine. Theophylline + NADH + H+ + Oxygen <=> 3-Methylxanthine + NAD+ + Formaldehyde + H2O (R07973, EC 1.14.13.178). Catalysed by methylxanthine N1-demethylase: DSC91_007649.
  Xanthine <=> 1-Methylxanthine. 1-Methylxanthine + NADPH + H+ + Oxygen <=> Xanthine + NADP+ + Formaldehyde + H2O (R07970, EC 1.14.13.178). Catalysed by methylxanthine N1-demethylase: DSC91_007649.
  Theophylline <=> 3-Methylxanthine. Theophylline + NADPH + H+ + Oxygen <=> 3-Methylxanthine + NADP+ + Formaldehyde + H2O (R07974, EC 1.14.13.178). Catalysed by methylxanthine N1-demethylase: DSC91_007649.
  Xanthosine 5'-phosphate <=> Xanthosine. Xanthosine 5'-phosphate + H2O <=> Xanthosine + Orthophosphate (R02719, EC 3.1.3.5). Catalysed by 5'-nucleotidase: DSC91_005810; 5'/3'-nucleotidase: DSC91_001321.
  Xanthosine <=> Xanthine. Xanthosine + Orthophosphate <=> Xanthine + alpha-D-Ribose 1-phosphate (R02297, EC 2.4.2.1). Catalysed by purine/pyrimidine-nucleoside phosphorylase: DSC91_002177.
  Theobromine <=> Caffeine. Caffeine + NADH + H+ + Oxygen <=> Theobromine + NAD+ + Formaldehyde + H2O (R07955, EC 1.14.13.178). Catalysed by methylxanthine N1-demethylase: DSC91_007649.
  Theobromine <=> Caffeine. Caffeine + NADPH + H+ + Oxygen <=> Theobromine + NADP+ + Formaldehyde + H2O (R07956, EC 1.14.13.178). Catalysed by methylxanthine N1-demethylase: DSC91_007649.
  7-Methylxanthine <=> Xanthine. 7-Methylxanthine + NADH + H+ + Oxygen <=> Xanthine + NAD+ + Formaldehyde + H2O (R07965, EC 1.14.13.128). Catalysed by 7-methylxanthine demethylase: DSC91_007652.
  7-Methylxanthine <=> Xanthine. 7-Methylxanthine + NADPH + H+ + Oxygen <=> Xanthine + NADP+ + Formaldehyde + H2O (R07966, EC 1.14.13.128). Catalysed by 7-methylxanthine demethylase: DSC91_007652.
  L-Asparagine <=> L-Aspartate. L-Asparagine + H2O <=> L-Aspartate + Ammonia (R00485, EC 3.5.1.1, 3.5.1.38). Catalysed by L-asparaginase: DSC91_007027; glutamin-(asparagin-)ase: DSC91_000094; L-asparaginase / beta-aspartyl-peptidase: DSC91_004537.
  Sulfate <=> Adenylyl sulfate. ATP + Sulfate <=> Diphosphate + Adenylyl sulfate (R00529, EC 2.7.7.4). Catalysed by sulfate adenylyltransferase subunit 1: DSC91_006122; sulfate adenylyltransferase subunit 2: DSC91_006121.
  N-Acetylornithine <=> L-Ornithine. N-Acetylornithine + H2O <=> Acetate + L-Ornithine (R00669, EC 3.5.1.16). Catalysed by acetylornithine deacetylase: DSC91_002660.
  Ethanol <=> Acetaldehyde. Ethanol + NADP+ <=> Acetaldehyde + NADPH + H+ (R00746, EC 1.1.1.2). Catalysed by alcohol dehydrogenase (NADP+): DSC91_001658.
  Ethanol <=> Acetaldehyde. Ethanol + NAD+ <=> Acetaldehyde + NADH + H+ (R00754, EC 1.1.1.1). Catalysed by alcohol dehydrogenase: DSC91_001510, DSC91_001888, DSC91_002011; S-(hydroxymethyl)glutathione dehydrogenase / alcohol dehydrogenase: DSC91_004664, DSC91_007655; alcohol dehydrogenase, propanol-preferring: DSC91_007546.
  5-Phosphoribosylamine <=> 5-Phospho-alpha-D-ribose 1-diphosphate. 5-Phosphoribosylamine + Diphosphate + L-Glutamate <=> L-Glutamine + 5-Phospho-alpha-D-ribose 1-diphosphate + H2O (R01072, EC 2.4.2.14). Catalysed by amidophosphoribosyltransferase: DSC91_002859.
  L-Leucine <=> 4-Methyl-2-oxopentanoate. L-Leucine + 2-Oxoglutarate <=> 4-Methyl-2-oxopentanoate + L-Glutamate (R01090, EC 2.6.1.42). Catalysed by branched-chain amino acid aminotransferase: DSC91_004695.
  Butanoyl-CoA <=> Crotonoyl-CoA. Butanoyl-CoA + NAD+ <=> Crotonoyl-CoA + NADH + H+ (R01171, EC 1.3.1.44). Catalysed by enoyl-[acyl-carrier protein] reductase / trans-2-enoyl-CoA reductase (NAD+): DSC91_007486.
  Butanoyl-CoA <=> Crotonoyl-CoA. Butanoyl-CoA + FAD <=> FADH2 + Crotonoyl-CoA (R01175, EC 1.3.8.1, 1.3.8.7). Catalysed by butyryl-CoA dehydrogenase: DSC91_005623; acyl-CoA dehydrogenase: DSC91_002536, DSC91_003586, DSC91_006433, DSC91_006952, DSC91_007216.
  alpha-D-Glucose <=> beta-D-Glucose (R01602, EC 5.1.3.3). Catalysed by aldose 1-epimerase: DSC91_002645, DSC91_004822, DSC91_007318.
  Apo-[acyl-carrier protein] <=> Acyl-carrier protein. CoA + Apo-[acyl-carrier protein] <=> Adenosine 3',5'-bisphosphate + Acyl-carrier protein (R01625, EC 2.7.8.7). Catalysed by holo-[acyl-carrier protein] synthase: DSC91_004287.
  (S)-3-Hydroxybutanoyl-CoA <=> Acetoacetyl-CoA. (S)-3-Hydroxybutanoyl-CoA + NAD+ <=> Acetoacetyl-CoA + NADH + H+ (R01975, EC 1.1.1.35). Catalysed by 3-hydroxyacyl-CoA dehydrogenase / enoyl-CoA hydratase / 3-hydroxybutyryl-CoA epimerase: DSC91_007227.
  N-Acetylornithine <=> N-Acetyl-L-glutamate 5-semialdehyde. N-Acetylornithine + 2-Oxoglutarate <=> N-Acetyl-L-glutamate 5-semialdehyde + L-Glutamate (R02283, EC 2.6.1.11). Catalysed by acetylornithine/N-succinyldiaminopimelate aminotransferase: DSC91_004544.
  Prunasin <=> Mandelonitrile. Prunasin + H2O <=> Mandelonitrile + D-Glucose (R02558, EC 3.2.1.21). Catalysed by beta-glucosidase: DSC91_007184.
  Prunasin <=> Amygdalin. Prunasin + D-Glucose <=> Amygdalin + H2O (R02985, EC 3.2.1.21). Catalysed by beta-glucosidase: DSC91_007184.
  (S)-3-Hydroxybutanoyl-CoA <=> Crotonoyl-CoA. (S)-3-Hydroxybutanoyl-CoA <=> Crotonoyl-CoA + H2O (R03026, EC 4.2.1.150, 4.2.1.17). Catalysed by enoyl-CoA hydratase: DSC91_004905; short-chain-enoyl-CoA hydratase: DSC91_001451, DSC91_002533; 3-hydroxyacyl-CoA dehydrogenase / enoyl-CoA hydratase / 3-hydroxybutyryl-CoA epimerase: DSC91_007227.
  (S)-2-Methylbutanoyl-CoA <=> 2-Methylbut-2-enoyl-CoA. (S)-2-Methylbutanoyl-CoA + Acceptor <=> 2-Methylbut-2-enoyl-CoA + Reduced acceptor (R03172, EC 1.3.8.1, 1.3.8.7). Catalysed by butyryl-CoA dehydrogenase: DSC91_005623; acyl-CoA dehydrogenase: DSC91_002536, DSC91_003586, DSC91_006433, DSC91_006952, DSC91_007216.
  Links (S)-2-Methylbutanoyl-CoA and CoA. (S)-2-Methylbutanoyl-CoA + Enzyme N6-(dihydrolipoyl)lysine <=> CoA + [Dihydrolipoyllysine-residue (2-methylpropanoyl)transferase] S-(2-methylbutanoyl)dihydrolipoyllysine (R03174, EC 2.3.1.168). Catalysed by 2-oxoisovalerate dehydrogenase E2 component (dihydrolipoyl transacylase): DSC91_003200.
  5-Phosphoribosylamine <=> 5'-Phosphoribosylglycinamide. ATP + 5-Phosphoribosylamine + Glycine <=> ADP + Orthophosphate + 5'-Phosphoribosylglycinamide (R04144, EC 6.3.4.13). Catalysed by phosphoribosylamine---glycine ligase: DSC91_006360.
  5'-Phosphoribosylglycinamide <=> 5'-Phosphoribosyl-N-formylglycinamide. 10-Formyltetrahydrofolate + 5'-Phosphoribosylglycinamide <=> Tetrahydrofolate + 5'-Phosphoribosyl-N-formylglycinamide (R04325, EC 2.1.2.2). Catalysed by phosphoribosylglycinamide formyltransferase 1: DSC91_004562.
  5'-Phosphoribosyl-N-formylglycinamide <=> 2-(Formamido)-N1-(5'-phosphoribosyl)acetamidine. ATP + 5'-Phosphoribosyl-N-formylglycinamide + L-Glutamine + H2O <=> ADP + Orthophosphate + 2-(Formamido)-N1-(5'-phosphoribosyl)acetamidine + L-Glutamate (R04463, EC 6.3.5.3). Catalysed by phosphoribosylformylglycinamidine synthase: DSC91_007395.
  2-(Formamido)-N1-(5'-phosphoribosyl)acetamidine <=> Aminoimidazole ribotide. ATP + 2-(Formamido)-N1-(5'-phosphoribosyl)acetamidine <=> ADP + Orthophosphate + Aminoimidazole ribotide (R04208, EC 6.3.3.1). Catalysed by phosphoribosylformylglycinamidine cyclo-ligase: DSC91_005921.
  Aminoimidazole ribotide <=> 5-Carboxyamino-1-(5-phospho-D-ribosyl)imidazole. ATP + Aminoimidazole ribotide + HCO3- <=> ADP + Orthophosphate + 5-Carboxyamino-1-(5-phospho-D-ribosyl)imidazole (R07404, EC 6.3.4.18). Catalysed by 5-(carboxyamino)imidazole ribonucleotide synthase: DSC91_004687.
  5-Carboxyamino-1-(5-phospho-D-ribosyl)imidazole <=> 1-(5-Phospho-D-ribosyl)-5-amino-4-imidazolecarboxylate (R07405, EC 5.4.99.18). Catalysed by 5-(carboxyamino)imidazole ribonucleotide mutase: DSC91_004688.
  1-(5-Phospho-D-ribosyl)-5-amino-4-imidazolecarboxylate <=> 1-(5'-Phosphoribosyl)-5-amino-4-(N-succinocarboxamide)-imidazole. ATP + 1-(5-Phospho-D-ribosyl)-5-amino-4-imidazolecarboxylate + L-Aspartate <=> ADP + Orthophosphate + 1-(5'-Phosphoribosyl)-5-amino-4-(N-succinocarboxamide)-imidazole (R04591, EC 6.3.2.6). Catalysed by phosphoribosylaminoimidazole-succinocarboxamide synthase: DSC91_004689.
  1-(5'-Phosphoribosyl)-5-amino-4-(N-succinocarboxamide)-imidazole <=> 1-(5'-Phosphoribosyl)-5-amino-4-imidazolecarboxamide. 1-(5'-Phosphoribosyl)-5-amino-4-(N-succinocarboxamide)-imidazole <=> Fumarate + 1-(5'-Phosphoribosyl)-5-amino-4-imidazolecarboxamide (R04559, EC 4.3.2.2). Catalysed by adenylosuccinate lyase: DSC91_004783.
  1-(5'-Phosphoribosyl)-5-amino-4-imidazolecarboxamide <=> 1-(5'-Phosphoribosyl)-5-formamido-4-imidazolecarboxamide. 10-Formyltetrahydrofolate + 1-(5'-Phosphoribosyl)-5-amino-4-imidazolecarboxamide <=> Tetrahydrofolate + 1-(5'-Phosphoribosyl)-5-formamido-4-imidazolecarboxamide (R04560, EC 2.1.2.3). Catalysed by phosphoribosylaminoimidazolecarboxamide formyltransferase / IMP cyclohydrolase: DSC91_004760.
  5'-Phosphoribosylglycinamide <=> 5'-Phosphoribosyl-N-formylglycinamide. Formate + ATP + 5'-Phosphoribosylglycinamide <=> ADP + Orthophosphate + 5'-Phosphoribosyl-N-formylglycinamide (R06974, EC 6.3.1.21). Catalysed by phosphoribosylglycinamide formyltransferase 2: DSC91_006312.
  (2S,3S)-3-Hydroxy-2-methylbutanoyl-CoA <=> 2-Methylacetoacetyl-CoA. (2S,3S)-3-Hydroxy-2-methylbutanoyl-CoA + NAD+ <=> 2-Methylacetoacetyl-CoA + NADH + H+ (R04203, EC 1.1.1.35). Catalysed by 3-hydroxyacyl-CoA dehydrogenase / enoyl-CoA hydratase / 3-hydroxybutyryl-CoA epimerase: DSC91_007227.
  (2S,3S)-3-Hydroxy-2-methylbutanoyl-CoA <=> 2-Methylbut-2-enoyl-CoA. (2S,3S)-3-Hydroxy-2-methylbutanoyl-CoA <=> 2-Methylbut-2-enoyl-CoA + H2O (R04204, EC 4.2.1.17). Catalysed by enoyl-CoA hydratase: DSC91_004905; 3-hydroxyacyl-CoA dehydrogenase / enoyl-CoA hydratase / 3-hydroxybutyryl-CoA epimerase: DSC91_007227.
  2-Octaprenyl-6-methoxy-1,4-benzoquinone <=> 2-Octaprenyl-3-methyl-6-methoxy-1,4-benzoquinone. 2-Octaprenyl-6-methoxy-1,4-benzoquinone + S-Adenosyl-L-methionine <=> 2-Octaprenyl-3-methyl-6-methoxy-1,4-benzoquinone + S-Adenosyl-L-homocysteine (R04990). Catalysed by demethylmenaquinone methyltransferase / 2-methoxy-6-polyprenyl-1,4-benzoquinol methylase: DSC91_005816.
  2-Octaprenyl-3-methyl-5-hydroxy-6-methoxy-1,4-benzoquinone <=> Ubiquinone-8. 2-Octaprenyl-3-methyl-5-hydroxy-6-methoxy-1,4-benzoquinone + S-Adenosyl-L-methionine <=> Ubiquinone-8 + S-Adenosyl-L-homocysteine (R05614, EC 2.1.1.64). Catalysed by 2-polyprenyl-6-hydroxyphenyl methylase / 3-demethylubiquinone-9 3-methyltransferase: DSC91_004409.
  Diplopterol <=> Squalene. Squalene + H2O <=> Diplopterol (R07323, EC 4.2.1.129). Catalysed by squalene-hopene/tetraprenyl-beta-curcumene cyclase: DSC91_003033.
  1,7-Dimethylxanthine <=> 7-Methylxanthine. 1,7-Dimethylxanthine + NADH + H+ + Oxygen <=> 7-Methylxanthine + NAD+ + Formaldehyde + H2O (R07957, EC 1.14.13.178). Catalysed by methylxanthine N1-demethylase: DSC91_007649.
  1,7-Dimethylxanthine <=> 7-Methylxanthine. 1,7-Dimethylxanthine + NADPH + H+ + Oxygen <=> 7-Methylxanthine + NADP+ + Formaldehyde + H2O (R07958, EC 1.14.13.178). Catalysed by methylxanthine N1-demethylase: DSC91_007649.
  Ethanol <=> Acetaldehyde. Ethanol + Ubiquinone <=> Acetaldehyde + Ubiquinol (R09479, EC 1.1.5.5). Catalysed by alcohol dehydrogenase (quinone), cytochrome c subunit: DSC91_001615.
  UDP-glucose <=> D-Glucose 1-phosphate. UTP + D-Glucose 1-phosphate <=> Diphosphate + UDP-glucose (R00289, EC 2.7.7.9). Catalysed by UTP--glucose-1-phosphate uridylyltransferase: DSC91_001420, DSC91_004166, DSC91_007455.
  D-Fructose <=> D-Fructose 6-phosphate. ATP + D-Fructose <=> ADP + D-Fructose 6-phosphate (R00760, EC 2.7.1.4). Catalysed by fructokinase: DSC91_003667, DSC91_005590.
  Sucrose <=> D-Fructose. Sucrose + H2O <=> D-Fructose + D-Glucose (R00801, EC 3.2.1.20). Catalysed by alpha-glucosidase: DSC91_003831.
  UDP-glucose <=> alpha,alpha'-Trehalose 6-phosphate. UDP-glucose + alpha-D-Glucose 6-phosphate <=> UDP + alpha,alpha'-Trehalose 6-phosphate (R02737, EC 2.4.1.15). Catalysed by trehalose 6-phosphate synthase: DSC91_004269, DSC91_006254, DSC91_007424.
  alpha,alpha'-Trehalose 6-phosphate <=> alpha,alpha-Trehalose. alpha,alpha'-Trehalose 6-phosphate + H2O <=> alpha,alpha-Trehalose + Orthophosphate (R02778, EC 3.1.3.12). Catalysed by trehalose 6-phosphate phosphatase: DSC91_004270.
  (S)-3-Methyl-2-oxopentanoic acid + Enzyme N6-(lipoyl)lysine <=> [Dihydrolipoyllysine-residue (2-methylpropanoyl)transferase] S-(2-methylbutanoyl)dihydrolipoyllysine + CO2 (R04225, EC 1.2.4.4). Catalysed by 2-oxoisovalerate dehydrogenase E1 component subunit alpha: DSC91_003197; 2-oxoisovalerate dehydrogenase E1 component subunit beta: DSC91_003199.
  Enzyme N6-(dihydrolipoyl)lysine + NAD+ <=> Enzyme N6-(lipoyl)lysine + NADH + H+ (R07618, EC 1.8.1.4). Catalysed by dihydrolipoyl dehydrogenase: DSC91_002535, DSC91_003947, DSC91_006781.

[Other genes on the map]
  DSC91_000444: ornithine monooxygenase [K10531; EC 1.14.13.195, 1.14.13.196]

[Modules complete in this genome]
  Valine/isoleucine biosynthesis, pyruvate => valine / 2-oxobutanoate => isoleucine (M00019)
  Shikimate pathway, phosphoenolpyruvate + erythrose-4P => chorismate (M00022)
  Phenylalanine biosynthesis, chorismate => phenylpyruvate => phenylalanine (M00024)
  Glyoxylate cycle (M00012)
  Ubiquinone biosynthesis, prokaryotes, chorismate (+ polyprenyl-PP) => ubiquinol (M00117)
  Pantothenate biosynthesis, valine/L-aspartate => pantothenate (M00119)
  Threonine biosynthesis, aspartate => homoserine => threonine (M00018)
  Trehalose biosynthesis, D-glucose-1P => trehalose (M00565)
  Leucine biosynthesis, 2-oxoisovalerate => 2-oxoisocaproate (M00432)
  dTDP-L-Rha biosynthesis, Glc-1P => dTDP-L-Rha (M00793)

[Related pathways]
  Glycolysis / Gluconeogenesis; Citrate cycle (TCA cycle); Pentose phosphate pathway; Ascorbate and aldarate metabolism; Steroid biosynthesis; Ubiquinone and other terpenoid-quinone biosynthesis; Arginine biosynthesis; Purine metabolism; Caffeine metabolism; Alanine, aspartate and glutamate metabolism; Glycine, serine and threonine metabolism; Monobactam biosynthesis; Cysteine and methionine metabolism; Valine, leucine and isoleucine degradation; Valine, leucine and isoleucine biosynthesis; Lysine biosynthesis; Histidine metabolism; Tryptophan metabolism; Phenylalanine, tyrosine and tryptophan biosynthesis; Novobiocin biosynthesis; Phosphonate and phosphinate metabolism; Cyanoamino acid metabolism; Starch and sucrose metabolism; Streptomycin biosynthesis; Polyketide sugar unit biosynthesis; Acarbose and validamycin biosynthesis; Glycerophospholipid metabolism; alpha-Linolenic acid metabolism; Glyoxylate and dicarboxylate metabolism; Butanoate metabolism; Riboflavin metabolism; Pantothenate and CoA biosynthesis; Porphyrin metabolism; Terpenoid backbone biosynthesis; Sesquiterpenoid and triterpenoid biosynthesis; Biosynthesis of various antibiotics; Biosynthesis of various plant secondary metabolites
